output (mishakula-group/BioEMMA_article): dTDP-sibirosamine biosynthesis
Organism: an organism or community that the file does not name
3 reactions and 5 genes.

- Glucose-1-phosphate + TTP <=> PPi + dTDPglucose in the cytosol. dTTP:alpha-D-glucose-1-phosphate thymidylyltransferase (EC 2.7.7.24), encoded by GJPNBCKF_03069 or GJPNBCKF_03315.
- dTDPglucose => H2O + dTDP-4-oxo-6-deoxy-D-glucose in the cytosol. dTDPglucose 4,6-hydro-lyase (EC 4.2.1.46), encoded by GJPNBCKF_03068 or GJPNBCKF_03313.
- dTDP-4-oxo-6-deoxy-D-glucose <=> dTDP-4-oxo-L-rhamnose in the cytosol. dTDP-4-dehydro-6-deoxy-D-glucose 3,5-epimerase (EC 5.1.3.13), encoded by GJPNBCKF_03316.

Genes: GJPNBCKF_03069, GJPNBCKF_03315, GJPNBCKF_03068, GJPNBCKF_03313, GJPNBCKF_03316